One subsystem of KBase model GCF_000023705.1, a genome-scale metabolic model of Methylotenera mobilis JLW8: 4 reactions and 2 genes.
The model file names no subsystems; reactions are grouped by the subsystem or pathway that their identifiers have in BiGG, VMH, KEGG or MetaCyc, so a group may be only a fragment of its pathway.

- Glycolate + Ubiquinone-8 <=> Glyoxalate + Ubiquinol-8 in the cytosol. Glycolate oxidase, encoded by MMOL_RS02240.
- Glycolate + Menaquinone 8 => Glyoxalate + Menaquinol 8 in the cytosol. Glycolate oxidase, encoded by MMOL_RS02240.
- Glycolate + 2-Demethylmenaquinone 8 => Glyoxalate + 2-Demethylmenaquinol 8 in the cytosol. Glycolate oxidase, encoded by MMOL_RS02240.
- Maltose + Maltohexaose <=> D-Glucose + Maltoheptaose in the cytosol. Amylomaltase (maltohexaose) (EC 2.4.1.25), encoded by MMOL_RS04235.

Subsystem: Alternate Carbon Metabolism